Anaplerotic Reactions in an organism or community that the file does not name
Subsystem of photoautotrophy (WiFuchs/cvmax), a genome-scale metabolic model of an organism or community that the file does not name. It holds 3 reactions and 5 genes.
The model file names no subsystems; reactions are grouped by the subsystem or pathway that their identifiers have in BiGG, VMH, KEGG or MetaCyc, so a group may be only a fragment of its pathway.

reaction | equation | compartment | EC | gene rule | PMID
ICL: Isocitrate lyase | Isocitrate => Glyoxylate + Succinate | mitochondrion | 4.1.3.1 | genemark_Scaffold_1001-abinit-gene-0.5 | -
PPC: phosphoenolpyruvate carboxylase | CO2 + H2O + Phosphoenolpyruvate => H+ + Oxaloacetate + Phosphate | cytoplasm | 4.1.1.31 | maker_Scaffold_1627-augustus-gene-0.14 or maker_Scaffold_67-augustus-gene-0.82 | -
PPCK: phosphoenolpyruvate carboxykinase | ATP + Oxaloacetate => ADP + CO2 + Phosphoenolpyruvate | cytoplasm | 4.1.1.49 | maker_Scaffold_1178-augustus-gene-0.46 or maker_Scaffold_1214-augustus-gene-0.70 | -